iMM1415 (pascalaldo/bigg_models_data): Arginine and Proline Metabolism
Organism: Mus musculus
33 reactions and 33 genes.

- S-Adenosyl-L-methionine + H+ -> S-Adenosylmethioninamine + CO2 in the cytosol. Adenosylmethionine decarboxylase (EC 4.1.1.50), encoded by Amd1.
- L-Arginine + H+ -> Agmatine + CO2 in the mitochondrion. Arginine decarboxylase, mitochondrial (EC 4.1.1.19), encoded by Azin2.
- H2O + Agmatine -> Urea CH4N2O + Putrescine in the mitochondrion. Agmatinase (m) (EC 3.5.3.11), encoded by Agmat.
- O2 + D-Proline -> 1-Pyrroline-2-carboxylate + H+ + Hydrogen peroxide in the peroxisome. D-proline oxidase, perixosomal (EC 1.4.3.3), encoded by Dao.
- L-Glutamate 5-semialdehyde <-> 1-Pyrroline-5-carboxylate + H+ + H2O in the mitochondrion. L glutamate 5 semialdehyde dehydratase  reversible  mitochondrial, no gene assigned.
- 1-Pyrroline-5-carboxylate + NADPH + 2 H+ -> L-Proline + NADP+ in the mitochondrion. Pyrroline-5-carboxylate reductase, mitochondria (EC 1.5.1.2), encoded by (Pycr1) or (Pycr1).
- L-Proline + NAD+ -> 1-Pyrroline-5-carboxylate + NADH + 2 H+ in the mitochondrion. Proline oxidase  NAD   mitochondrial (EC 1.5.1.2, 1.5.99.8), encoded by Prodh.
- 1-Pyrroline-5-carboxylate + NADH + 2 H+ -> L-Proline + NAD+ in the mitochondrion. Pyrroline-5-carboxylate reductase (m) (EC 1.5.1.2, 1.5.99.8), encoded by (Pycr1) or (Pycr1).
- L-Proline + FAD -> 1-Pyrroline-5-carboxylate + H+ + FADH2 in the mitochondrion. Proline dehydrogenase (m) (EC 1.5.-.-, 1.5.99.8), encoded by Prodh.
- 4hpro__LT + NAD+ -> L 1 Pyrroline 3 hydroxy 5 carboxylate C5H6NO3 + NADH + 2 H+ in the mitochondrion. L hydroxyproline dehydrogenase  NAD   mitochondrial (EC 1.5.1.12, 1.5.1.2), encoded by (Aldh4a1) or (Aldh4a1).
- NAD+ + L 1 Pyrroline 3 hydroxy 5 carboxylate C5H6NO3 + 2 H2O -> NADH + H+ + L erythro 4 Hydroxyglutamate C5H8NO5 in the mitochondrion. L 1 pyrroline 3 hydroxy 5 carboxylate dehydrogenase (EC 1.2.1.88, 1.5.1, 1.5.1.12), encoded by (Aldh4a1) or (Aldh4a1).
- NAD+ + L 4 Hydroxyglutamate semialdehyde C5H9NO4 + H2O <-> NADH + 2 H+ + L erythro 4 Hydroxyglutamate C5H8NO5 in the mitochondrion. L 4 hydroxyglutamate semialdehyde dehydrogenase  mitochondrial (EC 1.2.1, 1.2.1.88), encoded by (Aldh4a1) or (Aldh4a1).
- Oxaloacetate + L erythro 4 Hydroxyglutamate C5H8NO5 -> 4 Hydroxy 2 oxoglutarate C5H4O6 + L-Aspartate in the mitochondrion. L-erythro-4-Hydroxyglutamate:2-oxoglutarate aminotransferase 2, mitochondrial, encoded by Got2.
- 4 Hydroxy 2 oxoglutarate C5H4O6 <-> Pyruvate + Glyoxylate in the mitochondrion. 2-dehydro-3-deoxy-phosphogluconate aldolase, mitochondrial (EC 4.1.3.16, 4.1.3.42), no gene assigned.
- L erythro 4 Hydroxyglutamate C5H8NO5 + 2-Oxoglutarate -> 4 Hydroxy 2 oxoglutarate C5H4O6 + L-Glutamate in the mitochondrion. L erythro 4 Hydroxyglutamate2 oxoglutarate aminotransferase  mitochondrial (EC 2.6.1.23), encoded by Got2.
- H+ + H2O + L 1 Pyrroline 3 hydroxy 5 carboxylate C5H6NO3 <-> L 4 Hydroxyglutamate semialdehyde C5H9NO4 in the mitochondrion. L 1 Pyrroline 3 hydroxy 5 carboxylate spontaneous conversion to L 4 Hydroxyglutamate semialdehyde  mitochondrial, no gene assigned.
- Phosphate + 5-Methylthioadenosine -> Adenine + 5-Methylthio-5-deoxy-D-ribose 1-phosphate in the cytosol. 5  methylthioadenosine phosphorylase (EC 2.4.2.28), encoded by Mtap.
- 5-Methylthio-5-deoxy-D-ribose 1-phosphate <-> 5-Methylthio-5-deoxy-D-ribulose 1-phosphate in the cytosol. 5-methylthioribose-1-phosphate isomerase (EC 5.3.1.23), no gene assigned.
- 5-Methylthio-5-deoxy-D-ribulose 1-phosphate -> H2O + 2,3-diketo-5-methylthio-1-phosphopentane in the cytosol. 5-Methylthio-5-deoxy-D-ribulose 1-phosphate dehydratase (EC 4.2.1.109), no gene assigned.
- H2O + 2,3-diketo-5-methylthio-1-phosphopentane + O2 -> Phosphate + Formate + 2 H+ + 2-keto-4-methylthiobutyrate in the cytosol. 2,3-diketo-5-methylthio-1-phosphopentane degradation reaction, no gene assigned.
- L-Glutamine + H+ + 2-keto-4-methylthiobutyrate -> L-Methionine + L-Glutamate in the cytosol. 2-keto-4-methylthiobutyrate transamination, no gene assigned.
- L-Glutamate + 2-keto-4-methylthiobutyrate -> L-Methionine + 2-Oxoglutarate in the cytosol. 2-keto-4-methylthiobutyrate transamination (EC 2.6.1.5, 2.6.1.57), no gene assigned.
- L erythro 4 Hydroxyglutamate C5H8NO5 + 2-Oxoglutarate -> L-Glutamate + 4 Hydroxy 2 oxoglutarate C5H4O6 in the cytosol. L erythro 4 Hydroxyglutamate2 oxoglutarate aminotransferase (EC 2.6.1.23), encoded by Got1.
- NAD+ + H2O + N4 Acetylaminobutanal C6H11NO2 -> NADH + 2 H+ + 4 Acetamidobutanoate C6H10NO3 in the mitochondrion. N4-Acetylaminobutanal:NAD+ oxidoreductase (m) (EC 1.2.1.3), encoded by (Aldh2) or (Aldh4a1) or (Aldh1b1).
- NADPH + H+ + O2 + L-Arginine -> H2O + N-(omega)-Hydroxyarginine + NADP+ in the cytosol. L-Arginine,NADPH:oxygen oxidoreductase (N-(omega)-hydroxyarginine-forming) (EC 1.14.13.39), encoded by (Nos3) or (4844) or (Nos1) or (Nos2) or (Nos2) or (4845).
- NADPH + 2 N-(omega)-Hydroxyarginine + 2 O2 -> 2 H2O + H+ + 2 Nitric oxide + 2 L-Citrulline + NADP+ in the cytosol. Nitric Oxide Synthase (NO forming) (EC 1.14.13.39), encoded by (Nos3) or (4844) or (Nos1) or (Nos2) or (Nos2) or (4845).
- NAD+ + L-Proline -> NADH + 1-Pyrroline-5-carboxylate + 2 H+ in the cytosol. Proline oxidase  L proline  NAD (EC 1.5.1.2, 1.5.99.8), encoded by Prodh2.
- L-Proline + O2 + 2-Oxoglutarate -> CO2 + Succinate + 4hpro__LT in the endoplasmic reticulum. L-Proline,2-oxoglutarate:oxygen oxidoreductase (4-hydroxylating) (ER) (EC 1.14.11, 1.14.11.2), encoded by (P4ha1) and (P4hb) or (P4ha2) and (P4hb).
- L-Proline + FAD -> FADH2 + H+ + 1-Pyrroline-5-carboxylate in the cytosol. Proline dehydrogenase (EC 1.5.-.-, 1.5.99.8), encoded by Prodh2.
- Acetyl-CoA + Putrescine -> H+ + N Acetylputrescine C6H15N2O + CoA in the cytosol. Putrescine acetyltransferase (EC 2.3.1.57), encoded by (Sat1) or (Sat2).
- H2O + N Acetylputrescine C6H15N2O + O2 -> N4 Acetylaminobutanal C6H11NO2 + Ammonium + Hydrogen peroxide in the cytosol. N acetylputrescine oxygen oxireductase  deaminating (EC 1.4.3.4), encoded by (Maoa) or (Maob).
- H2O + N4 Acetylaminobutanal C6H11NO2 + NAD+ -> 4 Acetamidobutanoate C6H10NO3 + NADH + 2 H+ in the cytosol. N4 AcetylaminobutanalNAD oxidoreductase (EC 1.2.1.3), encoded by (Aldh1a2) or (Aldh7a1) or (Aldh1a1) or (Aldh3a2) or (Aldh1a2) or (Aldh9a1) or (Aldh1a2).
- Putrescine + O2 + H2O -> 4-Aminobutanal + Ammonium + Hydrogen peroxide in the cytosol. Putrescine:oxygen oxidoreductase (deaminating) (EC 1.4.3.10, 1.4.3.22, 1.4.3.6), encoded by (Aoc1) or (Aoc2) or (Aoc3) or (Aoc2).